A KEGG organism pathway
Organism: Commensalibacter melissae AMU001 (Prokaryotes > Bacteria > Alphaproteobacteria > Commensalibacter)
The steps and any description are KEGG's general ones. This genome's genes are matched to them by orthology.

Reaction sequence 1:
1. D-Fructose 6-phosphate => D-Glucosamine 6-phosphate. L-Glutamine + D-Fructose 6-phosphate <=> L-Glutamate + D-Glucosamine 6-phosphate (R00768, EC 2.6.1.16). Catalysed by glutamine---fructose-6-phosphate transaminase (isomerizing): glmS (D9V35_04430).
2. D-Glucosamine 6-phosphate <=> alpha-D-Glucosamine 1-phosphate. alpha-D-Glucosamine 1-phosphate <=> D-Glucosamine 6-phosphate (R02060, EC 5.4.2.10). Catalysed by phosphoglucosamine mutase: D9V35_03390.
3. alpha-D-Glucosamine 1-phosphate => N-Acetyl-alpha-D-glucosamine 1-phosphate. Acetyl-CoA + alpha-D-Glucosamine 1-phosphate <=> CoA + N-Acetyl-alpha-D-glucosamine 1-phosphate (R05332, EC 2.3.1.157). Catalysed by bifunctional UDP-N-acetylglucosamine pyrophosphorylase / glucosamine-1-phosphate N-acetyltransferase: glmU (D9V35_04425).
4. N-Acetyl-alpha-D-glucosamine 1-phosphate => UDP-N-acetyl-alpha-D-glucosamine. UTP + N-Acetyl-alpha-D-glucosamine 1-phosphate <=> Diphosphate + UDP-N-acetyl-alpha-D-glucosamine (R00416, EC 2.7.7.23). Catalysed by bifunctional UDP-N-acetylglucosamine pyrophosphorylase / glucosamine-1-phosphate N-acetyltransferase: glmU.
5. UDP-N-acetyl-alpha-D-glucosamine => UDP-N-acetyl-3-(1-carboxyvinyl)-D-glucosamine. Phosphoenolpyruvate + UDP-N-acetyl-alpha-D-glucosamine <=> UDP-N-acetyl-3-(1-carboxyvinyl)-D-glucosamine + Orthophosphate (R00660, EC 2.5.1.7). Catalysed by UDP-N-acetylglucosamine 1-carboxyvinyltransferase: murA (D9V35_01225).
6. UDP-N-acetyl-3-(1-carboxyvinyl)-D-glucosamine => UDP-N-acetylmuramate. UDP-N-acetylmuramate + NAD+ <=> UDP-N-acetyl-3-(1-carboxyvinyl)-D-glucosamine + NADH + H+ (R03191, EC 1.3.1.98). Catalysed by UDP-N-acetylmuramate dehydrogenase: murB (D9V35_07380). Alternatively: UDP-N-acetylmuramate + NADP+ <=> UDP-N-acetyl-3-(1-carboxyvinyl)-D-glucosamine + NADPH + H+ (R03192, EC 1.3.1.98). Catalysed by UDP-N-acetylmuramate dehydrogenase: murB.

Reaction sequence 2:
1. D-Fructose 6-phosphate <=> D-Mannose 6-phosphate. D-Mannose 6-phosphate <=> D-Fructose 6-phosphate (R00772, EC 5.3.1.8). Catalysed by mannose-1-phosphate guanylyltransferase / mannose-6-phosphate isomerase: D9V35_07250.
2. D-Mannose 6-phosphate <=> D-Mannose 1-phosphate (R01818, EC 5.4.2.8). Catalysed by phosphomannomutase: D9V35_00690.
3. D-Mannose 1-phosphate <=> GDP-mannose. GTP + D-Mannose 1-phosphate <=> Diphosphate + GDP-mannose (R00885, EC 2.7.7.13). Catalysed by mannose-1-phosphate guanylyltransferase / mannose-6-phosphate isomerase: D9V35_07250.

Reaction sequence 3:
1. UDP-glucose => UDP-glucuronate. UDP-glucose + H2O + 2 NAD+ <=> UDP-glucuronate + 2 NADH + 2 H+ (R00286, EC 1.1.1.22). Catalysed by UDPglucose 6-dehydrogenase: D9V35_00525.
2. UDP-glucuronate <=> UDP-D-galacturonate (R01385, EC 5.1.3.6). Catalysed by UDP-glucuronate 4-epimerase: D9V35_01115.

Reaction sequence 4:
1. UDP-glucose <=> UDP-alpha-D-galactose (R00291, EC 5.1.3.2). Catalysed by UDP-glucose 4-epimerase: galE (D9V35_05300).
2. UDP-alpha-D-galactose <=> UDP-alpha-D-galactofuranose (R00505, EC 5.4.99.9). Catalysed by UDP-galactopyranose mutase: glf (D9V35_04075).

Reaction sequence 5 (genes listed for only part of it):
1. alpha-D-Glucose => alpha-D-Glucose 6-phosphate. ATP + alpha-D-Glucose <=> ADP + alpha-D-Glucose 6-phosphate (R01786, EC 2.7.1.2). Catalysed by glucokinase: glk (D9V35_01235).
2. alpha-D-Glucose 6-phosphate <=> D-Glucose 1-phosphate. Reaction R00959. No gene is listed for this step.
3. D-Glucose 1-phosphate <=> UDP-glucose. UTP + D-Glucose 1-phosphate <=> Diphosphate + UDP-glucose (R00289, EC 2.7.7.9). Catalysed by UTP--glucose-1-phosphate uridylyltransferase: galU (D9V35_00685).

Further reactions:
  D-Glucosamine 6-phosphate => D-Fructose 6-phosphate. D-Glucosamine 6-phosphate + H2O <=> D-Fructose 6-phosphate + Ammonia (R00765, EC 3.5.99.6). Catalysed by glucosamine-6-phosphate deaminase: nagB (D9V35_09035).
  N-Acetyl-D-glucosamine 6-phosphate => D-Glucosamine 6-phosphate. N-Acetyl-D-glucosamine 6-phosphate + H2O <=> D-Glucosamine 6-phosphate + Acetate (R02059, EC 3.5.1.25). Catalysed by N-acetylglucosamine-6-phosphate deacetylase: nagA (D9V35_09025).
  D-Glucosamine => D-Glucosamine 6-phosphate. ATP + D-Glucosamine <=> ADP + D-Glucosamine 6-phosphate (R01961, EC 2.7.1.8). Catalysed by glucosamine kinase: D9V35_09040.
  alpha-D-Glucose 6-phosphate <=> beta-D-Fructose 6-phosphate (R02740, EC 5.3.1.9). Catalysed by transaldolase / glucose-6-phosphate isomerase: D9V35_00315.
  alpha-D-Glucose 6-phosphate <=> D-Fructose 6-phosphate (R13199, EC 5.3.1.9). Catalysed by transaldolase / glucose-6-phosphate isomerase: D9V35_00315.
  D-Glucose 1-phosphate => dTDP-glucose. dTTP + D-Glucose 1-phosphate <=> Diphosphate + dTDP-glucose (R02328, EC 2.7.7.24). Catalysed by glucose-1-phosphate thymidylyltransferase: rfbA (D9V35_08585).
  UDP-L-arabinose <=> UDP-L-arabinofuranose (R09009, EC 5.4.99.9). Catalysed by UDP-galactopyranose mutase: glf.
  D-Fructose => D-Fructose 6-phosphate. ATP + D-Fructose <=> ADP + D-Fructose 6-phosphate (R00760, EC 2.7.1.4). Catalysed by fructokinase: D9V35_03210.

Name of this pathway: Amino sugar and nucleotide sugar metabolism - Commensalibacter melissae AMU001
KEGG pathway coq00520
Class: Metabolism > Glycan biosynthesis and metabolism

Modules complete in this genome:
  UDP-GlcNAc biosynthesis, prokaryotes, Fru-6P => UDP-GlcNAc (M00909)
  UDP-MurNAc biosynthesis, Fru-6P => UDP-MurNAc (M00995)
  UDP-GlcA/GalA biosynthesis, UDP-Glc => UDP-GlcA => UDP-GalA (M00999)
  UDP-Galf biosynthesis, UDP-Glc => UDP-Galf (M01004)
  GDP-Man biosynthesis, Fru-6P => GDP-Man (M01000)
